Glycolysis/gluconeogenesis in Brachyspira pilosicoli B2904
Subsystem of AGORA2 Brachyspira pilosicoli B2904, a genome-scale metabolic model of Brachyspira pilosicoli B2904, version 2.01. It holds 32 reactions and 39 genes.

reaction | equation | compartment | EC | gene rule | PMID
6-phospho-beta-glucosidase | H2O + Salicin 6-phosphate → 2-(Hydroxymethyl)phenol + D-Glucose 6-phosphate | cytosol | 3.2.1.86 | g.24488.CDS.2049 or g.24488.CDS.377 or g.24488.CDS.2180 | -
alpha-D-Glucose 6-phosphate ketol-isomerase | D-Glucose 6-phosphate ⇌ beta-D-glucose 6-phosphate | cytosol | 5.3.1.9 | g.24488.CDS.1869 | -
beta-D-Glucose 6-phosphate ketol-isomerase | beta-D-glucose 6-phosphate ⇌ D-Fructose 6-phosphate | cytosol | 5.3.1.9 | g.24488.CDS.1869 | -
Phosphofructokinase | ATP + D-Fructose 6-phosphate → ADP + D-Fructose 1,6-bisphosphate + H+ | cytosol | 2.7.1.11 | 1133568.3.458_22.peg | -
Fructose-Bisphosphate Aldolase | D-Fructose 1,6-bisphosphate ⇌ Dihydroxyacetone phosphate + Glyceraldehyde 3-phosphate | cytosol | 4.1.2.13 | 1133568.3.2365_5.peg or 1133568.3.260_5.peg | -
Triose-Phosphate Isomerase | Dihydroxyacetone phosphate ⇌ Glyceraldehyde 3-phosphate | cytosol | 5.3.1.1 | 1133568.3.2029_45.peg | -
Glyceraldehyde-3-Phosphate Dehydrogenase | Glyceraldehyde 3-phosphate + NAD+ + phosphate ⇌ 3-Phospho-D-glyceroyl phosphate + H+ + NADH | cytosol | 1.2.1.12, 1.2.1.59 | 1133568.3.988_11.peg | -
Diphosphoglyceromutase | 3-Phospho-D-glyceroyl phosphate ⇌ 2,3-bisphosphonato-D-glycerate(5-) + H+ | cytosol | 5.4.2.4 | g.24488.CDS.1664 | -
Phosphoglycerate Kinase | 3-Phospho-D-glycerate + ATP ⇌ 3-Phospho-D-glyceroyl phosphate + ADP | cytosol | 2.7.2.3 | 1133568.3.987_30.peg | -
Fructose-Bisphosphatase | D-Fructose 1,6-bisphosphate + H2O → D-Fructose 6-phosphate + phosphate | cytosol | 3.1.3.11 | 1133568.3.489_9.peg | -
Glucose-6-Phosphate Isomerase | D-Glucose 6-phosphate ⇌ D-Fructose 6-phosphate | cytosol | 5.3.1.9 | 1133568.3.1843_27.peg | -
phosphoglucomutase | beta D-Glucose 1-phosphate ⇌ beta-D-glucose 6-phosphate | cytosol | 5.4.2.2 | (g.24488.CDS.850 or g.24488.CDS.2278) or (g.24488.CDS.2278 or g.24488.CDS.850) | -
Phosphoglucomutase | D-Glucose 1-phosphate ⇌ D-Glucose 6-phosphate | cytosol | 5.4.2.2, 5.4.2.5, 5.4.2.8 | g.24488.CDS.2156 or (g.24488.CDS.850 or g.24488.CDS.2278) | -
Salicin 6 phosphate glucohydrolase | H2O + Salicin 6-phosphate → 2-(Hydroxymethyl)phenol + beta-D-glucose 6-phosphate | cytosol | 3.2.1.86 | (g.24488.CDS.2180 or g.24488.CDS.377 or g.24488.CDS.2049) or (g.24488.CDS.377 or g.24488.CDS.2049 or g.24488.CDS.2180) | -
Arbutin 6-phosphate glucohydrolase | Arbutin 6-phosphate + H2O → D-Glucose 6-phosphate + Hydroquinone | cytosol | 3.2.1.86 | g.24488.CDS.377 or g.24488.CDS.2049 or g.24488.CDS.2180 | -
Arbutin 6-phosphate glucohydrolase | Arbutin 6-phosphate + H2O → beta-D-glucose 6-phosphate + Hydroquinone | cytosol | 3.2.1.86 | (g.24488.CDS.2180 or g.24488.CDS.377 or g.24488.CDS.2049) or (g.24488.CDS.377 or g.24488.CDS.2049 or g.24488.CDS.2180) | -
alcohol dehydrogenase (ethanol) | Ethanol + NAD+ ⇌ Acetaldehyde + H+ + NADH | cytosol | 1.1.1.1, 1.1.1.71 | (g.24488.CDS.588 or g.24488.CDS.136 or g.24488.CDS.506 or g.24488.CDS.2090 or g.24488.CDS.2376 or g.24488.CDS.2268) or (g.24488.CDS.2376 or g.24488.CDS.2090 or g.24488.CDS.2268 or g.24488.CDS.588 or g.24488.CDS.136 or g.24488.CDS.506) | -
Aldehyde Dehydrogenase (Acetaldehyde, NAD) | Acetaldehyde + H2O + NAD+ → Acetate + 2 H+ + NADH | cytosol | 1.2.1.3, 1.2.1.5 | g.24488.CDS.1643 | -
6-phospho-beta-glucosidase | 6-Phospho-beta-D-glucosyl-(1,4)-D-glucose + H2O → D-Glucose 6-phosphate + D-glucose | cytosol | 3.2.1.86 | (g.24488.CDS.2049 or g.24488.CDS.377 or g.24488.CDS.2180) or (g.24488.CDS.2049 or g.24488.CDS.377 or g.24488.CDS.2180) | -
aldose 1-epimerase (glucose), reversible | beta D-glucose ⇌ D-glucose | cytosol | 5.1.3.3 | g.24488.CDS.2580 or g.24488.CDS.1978 | -
Hexokinase (D-Glucose:ATP) | ATP + D-glucose → ADP + D-Glucose 6-phosphate + H+ | cytosol | 2.7.1.1, 2.7.1.2 | 1133568.3.peg.2278 | -
Enolase | D-Glycerate 2-phosphate ⇌ H2O + Phosphoenolpyruvate | cytosol | 4.2.1.11 | 1133568.3.2245_3.peg | -
Pyruvate Kinase | ADP + H+ + Phosphoenolpyruvate → ATP + Pyruvate | cytosol | 2.7.1.40 | 1133568.3.833_36.peg | -
L-Lactate Dehydrogenase | L-lactate + NAD+ ⇌ H+ + NADH + Pyruvate | cytosol | 1.1.1.27 | (g.24488.CDS.312 or g.24488.CDS.1462 or g.24488.CDS.2033) or (g.24488.CDS.312 or g.24488.CDS.2033 or g.24488.CDS.1462) | -
Pyruvate,phosphate dikinase. | ATP + phosphate + Pyruvate → AMP + H+ + Phosphoenolpyruvate + Diphosphate | cytosol | 2.7.9.1 | g.24488.CDS.947 | -
fructose-1-phosphate kinase | ATP + D-Fructose 1-phosphate → ADP + D-Fructose 1,6-bisphosphate + H+ | cytosol | 2.7.1.56 | g.24488.CDS.1165 or g.24488.CDS.714 | -
glucose-1-phosphate adenylyltransferase | ATP + D-Glucose 1-phosphate + H+ → ADP alpha-D-glucoside(2-) + Diphosphate | cytosol | 2.7.7.27 | unknown gene and g.24488.CDS.1554 | -
ATPD-glucose 6-phosphotransferase | ATP + beta D-glucose → ADP + beta-D-glucose 6-phosphate + H+ | cytosol | 2.7.1.1 | g.24488.CDS.2224 | -
Phosphoenolpyruvate Carboxykinase (GTP) | GTP + Oxaloacetate → CO2 + GDP + Phosphoenolpyruvate | cytosol | 4.1.1.32 | 1133568.3.1812_21.peg | -
Phosphofructokinase | ATP + D-Tagatose 6-phosphate → ADP + H+ + D-Tagatose 1,6-biphosphate | cytosol | 2.7.1.11 | g.24488.CDS.139 or (g.24488.CDS.714 or g.24488.CDS.1165) | -
Phosphoglycerate Mutase | D-Glycerate 2-phosphate ⇌ 3-Phospho-D-glycerate | cytosol | 5.4.2.1, 5.4.2.11, 5.4.2.12 | 1133568.3.373_33.peg | -
D-Glyceraldehyde:NAD+ Oxidoreductase Ec:1.2.1.3 | D-Glyceraldehyde + H2O + NAD+ ⇌ D-glycerate + 2 H+ + NADH | cytosol | 1.2.1.3 | g.24488.CDS.1643 | -

Genes: g.24488.CDS.2049, g.24488.CDS.377, g.24488.CDS.2180, g.24488.CDS.588, g.24488.CDS.136, g.24488.CDS.506, g.24488.CDS.2090, g.24488.CDS.2376, g.24488.CDS.2268, g.24488.CDS.1643, g.24488.CDS.1664, 1133568.3.2245_3.peg, 1133568.3.2365_5.peg, 1133568.3.260_5.peg, 1133568.3.489_9.peg, g.24488.CDS.1165, g.24488.CDS.714, g.24488.CDS.1869, g.24488.CDS.2580, g.24488.CDS.1978, 1133568.3.988_11.peg, g.24488.CDS.1554, 1133568.3.peg.2278, g.24488.CDS.2224, g.24488.CDS.312, g.24488.CDS.1462, g.24488.CDS.2033, 1133568.3.1812_21.peg, 1133568.3.458_22.peg, g.24488.CDS.139, 1133568.3.1843_27.peg, 1133568.3.987_30.peg, 1133568.3.373_33.peg, g.24488.CDS.2156, g.24488.CDS.850, g.24488.CDS.2278, g.24488.CDS.947, 1133568.3.833_36.peg, 1133568.3.2029_45.peg